Inositol phosphate metabolism in Helicobacter pylori Hp P 4c
Subsystem of AGORA2 Helicobacter pylori Hp P 4c, a genome-scale metabolic model of Helicobacter pylori Hp P 4c, version 2.01. It holds 3 reactions and 4 genes.
Reactions are grouped by the subsystem they have in other AGORA2 strains.

1. Inositol-1, 4, 5-Trisphosphate 3-Kinase (MI145PK)
   ATP + 1D-myo-inositol 1,4,5-trisphosphate(6-) => ADP + proton + 1D-myo-inositol 1,3,4,5-tetrakisphosphate(8-)  (cytoplasm)
   Genes: WP_000833905.1 or AYS34_RS02745
   MetaNetX MNXR101564

2. myo-Inositol-hexakisphosphate 6-phosphohydrolase (MINOHPPH)
   Water + myo-inositol hexakisphosphate(12-) <=> myo-inositol 1,3,4,5,6-pentakisphosphate(10-) + hydrogenphosphate  (cytoplasm)
   Genes: AYS34_RS04210

3. ATP:1-phosphatidyl-1D-myo-inositol-4-phosphate 5-phosphotransferase (PMIPPT)
   ATP + 1-phosphatidyl-1D-myo-inositol 4-phosphate(3-) <=> ADP + proton + phosphatidylinositol 4,5-bisphosphate  (cytoplasm)
   Genes: WP_001164300.1